One subsystem of SRR9220394.asm1 (Gibbons-Lab/2021_microbiome_course_data), a genome-scale metabolic model of an organism or community that the file does not name: 26 reactions and 41 genes.
The model file names no subsystems; reactions are grouped by the subsystem or pathway that their identifiers have in BiGG, VMH, KEGG or MetaCyc, so a group may be only a fragment of its pathway.

1. 6-phospho-beta-glucosidase, EC 3.2.1.86
   H2O + Salicin 6-phosphate ⇌ 2-(Hydroxymethyl)phenol + D-Glucose 6-phosphate  (cytosol)
   Genes: k141_146_15
   MetaNetX MNXR95104

2. Glucose-6-phosphate phosphatase, EC 3.1.3.58, 3.1.3.9
   D-Glucose 6-phosphate + H2O → D-Glucose + Phosphate  (cytosol)
   Genes: k141_1021_78 or k141_1057_47
   Rhea 16689, 16690; KEGG R00303; MetaNetX MNXR99912

3. Aldose 1-epimerase (glucose)
   D-Glucose (glc__bD_c) ⇌ D-Glucose (glc__D_c)  (cytosol)
   Genes: k141_1009_21
   MetaNetX MNXR138465

4. GalMr_2
   Alpha D-glucose ⇌ D-Glucose  (cytosol)
   Genes: k141_175_42

5. Hexokinase (D-glucose:ATP), EC 2.7.1.1, 2.7.1.2
   ATP + D-Glucose → ADP + D-Glucose 6-phosphate + H+  (cytosol)
   Genes: k141_210_6 or k141_655_11
   Rhea 17825, 17826; KEGG R00299; MetaNetX MNXR100612

6. Glucose-6-phosphate isomerase, EC 5.3.1.9
   D-Glucose 6-phosphate ⇌ D-Fructose 6-phosphate  (cytosol)
   Genes: k141_813_1
   MetaNetX MNXR102535

7. Glucose 6 phosphate isomerase, EC 5.3.1.9
   Beta D glucose 6 phosphate ⇌ D-Fructose 6-phosphate  (cytosol)
   Genes: k141_813_1
   KEGG R03321; MetaNetX MNXR99910

8. Phosphofructokinase, EC 2.7.1.11
   ATP + D-Fructose 6-phosphate → ADP + D-Fructose 1,6-bisphosphate + H+  (cytosol)
   Genes: k141_170_2
   Rhea 16109, 16110; MetaNetX MNXR102507

9. Fructose-bisphosphate aldolase, EC 4.1.2.13
   D-Fructose 1,6-bisphosphate ⇌ Dihydroxyacetone phosphate + Glyceraldehyde 3-phosphate  (cytosol)
   Genes: k141_1235_6 or k141_1262_1 or k141_375_10
   Rhea 14729, 14730; KEGG R01068; MetaNetX MNXR99459

10. Triose-phosphate isomerase, EC 5.3.1.1
   Dihydroxyacetone phosphate ⇌ Glyceraldehyde 3-phosphate  (cytosol)
   Genes: k141_463_11 or k141_463_12
   Rhea 18585, 18586; KEGG R01015; MetaNetX MNXR104918

11. Glyceraldehyde-3-phosphate dehydrogenase, EC 1.2.1.12, 1.2.1.59
   Glyceraldehyde 3-phosphate + NAD+ + Phosphate ⇌ 3-Phospho-D-glyceroyl phosphate + H+ + NADH  (cytosol)
   Genes: k141_171_3 or k141_463_13
   Rhea 10300, 10301; KEGG R01061; MetaNetX MNXR100040

12. Glyceraldehyde-3-phosphate dehydrogenase (NAD(P)+) (phosphorylating), EC 1.2.1.13, 1.2.1.59
   3-Phospho-D-glyceroyl phosphate + H+ + NADPH → Glyceraldehyde 3-phosphate + NADP+ + Phosphate  (cytosol)
   Genes: k141_463_13
   Rhea 10296, 10297; KEGG R01063; MetaNetX MNXR100041

13. Phosphoglycerate kinase, EC 2.7.2.3
   3-Phospho-D-glycerate + ATP ⇌ 3-Phospho-D-glyceroyl phosphate + ADP  (cytosol)
   Genes: k141_463_12
   Rhea 14801, 14802; KEGG R01512; MetaNetX MNXR102538

14. Fructose-bisphosphatase, EC 3.1.3.11
   D-Fructose 1,6-bisphosphate + H2O → D-Fructose 6-phosphate + Phosphate  (cytosol)
   Genes: k141_1216_50 or k141_463_30 or k141_463_44
   Rhea 11064, 11065; MetaNetX MNXR99465

15. Glucose-6-phosphateisomerase,glycosome
   Alpha-D-glucose 6 phosphate ⇌ D-Fructose 6-phosphate  (cytosol)
   Genes: k141_813_1

16. Alcohol dehydrogenase (ethanol, NADP), EC 1.1.1.1, 1.1.1.184, 1.1.1.2, 1.1.1.21, 1.1.1.71
   Ethanol + NADP+ ⇌ Acetaldehyde + H+ + NADPH  (cytosol)
   Genes: k141_1103_18 or k141_175_117 or k141_209_25
   KEGG R00746; MetaNetX MNXR95726

17. Enolase, EC 4.2.1.11
   D-Glycerate 2-phosphate ⇌ H2O + Phosphoenolpyruvate  (cytosol)
   Genes: k141_463_10
   Rhea 10164, 10165; KEGG R00658; MetaNetX MNXR97932

18. Pyruvate kinase, EC 2.7.1.40
   ADP + H+ + Phosphoenolpyruvate → ATP + Pyruvate  (cytosol)
   Genes: k141_170_1 or k141_522_42
   Rhea 18157, 18158; KEGG R00200; MetaNetX MNXR103371

19. L-lactate dehydrogenase, EC 1.1.1.27
   L-Lactate + NAD+ ⇌ H+ + NADH + Pyruvate  (cytosol)
   Genes: k141_1021_56 or k141_1115_24 or k141_819_13 or (k141_1115_24 and k141_819_13)
   Rhea 23444, 23445; KEGG R00703; MetaNetX MNXR101040

20. Pyruvate dehydrogenase, EC 1.2.1.51, 1.2.4.1, 1.8.1.4, 2.3.1.12
   CoA + NAD+ + Pyruvate → Acetyl-CoA + CO2 + NADH  (cytosol)
   Genes: k141_1216_54 or k141_1216_56 or (k141_1216_53 and k141_1216_54) or (k141_1216_54 and k141_1216_55) or (k141_1216_53 and k141_1216_54 and k141_1216_55) or (k141_1216_53 and k141_1216_55 and k141_1216_56) or (k141_1216_53 and k141_1216_54 and k141_1216_55 and k141_1216_56)
   Rhea 28042, 28043; KEGG R00209; MetaNetX MNXR102425

21. Pyruvate-ferredoxin oxidoreductase, EC 1.2.7.1, 1.2.7.11
   CoA + 2 Oxidized ferredoxin + Pyruvate → Acetyl-CoA + CO2 + 2 Reduced ferredoxin + H+  (cytosol)
   Genes: k141_280_27
   KEGG R01196; MetaNetX MNXR103066

22. Glucose-1-phosphatase, EC 3.1.3.10
   D-Glucose 1-phosphate + H2O → D-Glucose + Phosphate  (cytosol)
   Genes: k141_463_30
   Rhea 19933, 19934; KEGG R00304; MetaNetX MNXR99844

23. Glycine-cleavage complex, EC 1.8.1.4
   Dihydrolipolprotein H2S2X + NAD+ → H+ + Lipoylprotein S2X + NADH  (cytosol)
   Genes: k141_1216_53 or (k141_1216_53 and k141_158_58) or (k141_1216_53 and k141_175_16)
   KEGG R03815; MetaNetX MNXR100069

24. Glucose-1-phosphate adenylyltransferase, EC 2.7.7.27
   ATP + D-Glucose 1-phosphate + H+ → ADPglucose + Diphosphate  (cytosol)
   Genes: k141_210_35
   Rhea 12120, 12121; KEGG R00948; MetaNetX MNXR100243

25. Phosphoglucomutase, EC 5.4.2.2, 5.4.2.5
   D-Glucose 1-phosphate ⇌ Alpha-D-glucose 6 phosphate  (cytosol)
   Genes: k141_1009_4 or k141_210_60
   Rhea 23536, 23537; KEGG R00959; MetaNetX MNXR102528

26. Phosphoglycerate mutase, EC 5.4.2.1, 5.4.2.11, 5.4.2.12
   D-Glycerate 2-phosphate ⇌ 3-Phospho-D-glycerate  (cytosol)
   Genes: k141_1216_25 or k141_1262_13 or k141_860_6
   Rhea 15901, 15902; KEGG R01518; MetaNetX MNXR102547

Subsystem: Glycolysis / Gluconeogenesis